Aminobenzoate degradation in Enterococcus faecium
Subsystem of 1352.8996 (emmamglass/Bacterial_Pathogens_GENRE_Database), a genome-scale metabolic model of Enterococcus faecium. It holds 6 reactions and 9 genes.
The model file names no subsystems; reactions are grouped by the subsystem or pathway that their identifiers have in BiGG, VMH, KEGG or MetaCyc, so a group may be only a fragment of its pathway.
Identifiers like efc:EFAU004_02228 are KEGG genes, often of other species, which seem to stand in for this genome's matching genes.

reaction | equation | compartment | EC | gene rule | PMID
4-Nitrophenylphosphatase | 4-Nitrophenyl phosphate + H2O ⇌ PNP + Phosphate | cytosol | 3.1.3.1, 3.1.3.2, 3.1.3.41 | efc:EFAU004_02228 | -
4-Hydroxybenzoate Carboxy-Lyase (Phenol-Forming) | 4-Hydroxybenzoate + H+ → Phenol + CO2 | cytosol | 4.1.1.61 | tfr:BR63_07750 | -
vanillin:NAD oxidoreductase | Vanillin + H2O + NAD ⇌ Vanillate + NADH + 2 H+ | cytosol | 1.2.1.67 | pstg:E8M01_18255 or phr:C6569_00880 | -
rxn07541 | o-Nitrobenzoate + 2 NADPH + 2 H+ ⇌ o-Hydroxylaminobenzoate + H2O + 2 NADP | cytosol | 1.7.1.- | ag:BAF56676 | -
Acylamide aminohydrolase | Benzamide + H2O → Benzoate + NH3 | cytosol | 3.5.1.4 | vei:Veis_0353 or lagg:B0E33_10030 or efc:EFAU004_00894 | -
Benzoyl phosphate phosphohydrolase | Benzoyl phosphate + H2O → Phosphate + H+ + Benzoate | cytosol | 3.6.1.7 | efc:EFAU004_01940 | -

Genes: efc:EFAU004_02228, tfr:BR63_07750, pstg:E8M01_18255, phr:C6569_00880, ag:BAF56676, vei:Veis_0353, lagg:B0E33_10030, efc:EFAU004_00894, efc:EFAU004_01940